Purine synthesis in Eubacterium siraeum DSM 15702
Subsystem of AGORA 1.03 Eubacterium siraeum DSM 15702, a genome-scale metabolic model of Eubacterium siraeum DSM 15702. It holds 11 reactions and 11 genes.

reaction | equation | compartment | EC | gene rule | PMID
ADSL1r: adenylsuccinate lyase | N6-(1,2-Dicarboxyethyl)-AMP <-> AMP + Fumarate | cytosol | 4.3.2.2 | 428128.7.peg.662 | -
ADSL2r: adenylosuccinate lyase | (S)-2-[5-Amino-1-(5-phospho-D-ribosyl)imidazole-4-carboxamido]succinate <-> 5-Amino-1-(5-Phospho-D-ribosyl)imidazole-4-carboxamide + Fumarate | cytosol | 4.3.2.2 | 428128.7.peg.662 | -
AICART: Phosphoribosylaminoimidazolecarboxamide Formyltransferase | 10-Formyltetrahydrofolate + 5-Amino-1-(5-Phospho-D-ribosyl)imidazole-4-carboxamide <-> 5-Formamido-1-(5-phospho-D-ribosyl)imidazole-4-carboxamide + 5,6,7,8-Tetrahydrofolate | cytosol | 2.1.2.3 | 428128.7.peg.2054 | -
IMPC: IMP Cyclohydrolase | H2O + IMP <-> 5-Formamido-1-(5-phospho-D-ribosyl)imidazole-4-carboxamide | cytosol | 2.1.2.3, 3.5.4.10 | 428128.7.peg.2053 | -
GLUPRT: Glutamine Phosphoribosyldiphosphate Amidotransferase | L-glutamine + H2O + 5-Phospho-alpha-D-ribose 1-diphosphate -> L-glutamate(1-) + Diphosphate + 5-Phospho-beta-D-ribosylamine | cytosol | 2.4.2.14 | 428128.7.peg.2049 or 428128.7.peg.2050 | -
PRAGS: phosphoribosylglycinamide synthetase | ATP + Glycine + 5-Phospho-beta-D-ribosylamine -> ADP + N1-(5-Phospho-D-ribosyl)glycinamide + H+ + phosphate | cytosol | - | 428128.7.peg.2059 | -
GARFTi: phosphoribosylglycinamide formyltransferase, irreversible | 10-Formyltetrahydrofolate + N1-(5-Phospho-D-ribosyl)glycinamide -> N2-Formyl-N1-(5-phospho-D-ribosyl)glycinamide + H+ + 5,6,7,8-Tetrahydrofolate | cytosol | - | 428128.7.peg.2052 | -
PRFGS: Phosphoribosylformylglycinamidine Synthase | ATP + N2-Formyl-N1-(5-phospho-D-ribosyl)glycinamide + L-glutamine + H2O -> ADP + 2-(Formamido)-N1-(5-phospho-D-ribosyl)acetamidine + L-glutamate(1-) + H+ + phosphate | cytosol | 6.3.5.3 | 428128.7.peg.1997 | -
PRAIS: phosphoribosylaminoimidazole synthase | ATP + 2-(Formamido)-N1-(5-phospho-D-ribosyl)acetamidine -> ADP + 5-amino-1-(5-phospho-D-ribosyl)imidazole + 2 H+ + phosphate | cytosol | 6.3.3.1 | 428128.7.peg.2051 | -
AIRC4: Phosphoribosylaminoimidazole carboxylase | 5-amino-1-(5-phospho-D-ribosyl)imidazole + ATP + Bicarbonate -> 5-amino-1-(5-phospho-D-ribosyl)imidazole-4-carboxylate + ADP + H+ + phosphate | cytosol | - | 428128.7.peg.2047 | -
PRASCSi: phosphoribosylaminoimidazolesuccinocarboxamide synthase | 5-amino-1-(5-phospho-D-ribosyl)imidazole-4-carboxylate + L-aspartate(1-) + ATP -> (S)-2-[5-Amino-1-(5-phospho-D-ribosyl)imidazole-4-carboxamido]succinate + ADP + H+ + phosphate | cytosol | 6.3.2.6 | 428128.7.peg.2048 | -